Thiamine metabolism in an organism or community that the file does not name
Subsystem of IGbbb08_BG11_FBA_withMedia (igorshribeiro/dissertacao-ufma), a genome-scale metabolic model of an organism or community that the file does not name. It holds 6 reactions and 4 genes.
The model file names no subsystems; reactions are grouped by the subsystem or pathway that their identifiers have in BiGG, VMH, KEGG or MetaCyc, so a group may be only a fragment of its pathway.

1. 2-methyl-4-amino-5-hydroxymethylpyrimidine-diphosphate:4-methyl-5-(2-phosphoethyl)-thiazole 2-methyl-4-aminopyridine-5-methenyltransferase (rxn02305_c0), EC 2.5.1.3
   4-Methyl-5--2-phosphoethyl-thiazole + 4-Amino-2-methyl-5-diphosphomethylpyrimidine -> PPi + Thiamine phosphate  (cytosol)
   Genes: gene_1949

2. ATP:thiamin-phosphate phosphotransferase (rxn00438_c0), EC 2.7.4.16
   ATP + H+ + Thiamine phosphate -> ADP + TPP  (cytosol)
   Genes: gene_1287

3. 1-Deoxy-D-xylulose-5-phosphate pyruvate-lyase (carboxylating) (rxn03909_c0), EC 2.2.1.7
   Pyruvate + H+ + Glyceraldehyde3-phosphate -> CO2 + 1-deoxy-D-xylulose5-phosphate  (cytosol)
   Genes: gene_2189

4. thiC (gene name) (rxn20643_c0), EC 4.1.99.17
   S-Adenosyl-L-methionine + AIR <-> Formate + L-Methionine + H+ + CO + 4-Amino-5-phosphomethyl-2-methylpyrimidine + 5'-Deoxyadenosine  (cytosol)
   Genes: gene_1585

5. thiamine-phosphate diphosphorylase (rxn23042_c0), EC 2.5.1.3
   2 H+ + 4-Amino-2-methyl-5-diphosphomethylpyrimidine + 2-(2-Carboxy-4-methylthiazol-5-yl)ethyl phosphate -> CO2 + PPi + Thiamine phosphate  (cytosol)
   Genes: gene_1949

6. ATP:thiamine diphosphotransferase (rxn00440_c0), EC 2.7.6.2
   Thiamin + ATP -> AMP + TPP + H+  (cytosol)